Reactions with no subsystem in an organism or community that the file does not name (part 3 of 6)
Subsystem of Methylophilus (asaldivar93/cobra), a genome-scale metabolic model of an organism or community that the file does not name. It holds 1106 reactions and 2544 genes.

338. _5_AMINOLEVULINIC_ACID_SYNTHASE_RXN_Meus
   PROTON cy + Glycine + Succinyl-CoA => CO2 + CoA + 5-Amino-4-oxopentanoate  (cytosol)
   Genes: G-9025 or G-10074 or HS08311 or HS00424 or G-34494

339. _GLYRIBONUCSYN_RXN_Meus
   5-Phospho-beta-D-ribosylamine + ATP + Glycine <=> PROTON cy + ADP + Phosphate + N1-(5-Phospho-D-ribosyl)glycinamide  (cytosol)
   Genes: YGL234W or HS08358 or EG10792

340. _GARTRANSFORMYL2_RXN_Meus
   N1-(5-Phospho-D-ribosyl)glycinamide + Formate + ATP => PROTON cy + N2-Formyl-N1-(5-phospho-D-ribosyl)glycinamide + ADP + Phosphate  (cytosol)
   Genes: G-11184 or EG11809

341. _HYDROXYPYRUVATE_REDUCTASE_RXN_Meus
   Hydroxypyruvate + NADH + PROTON cy <=> (R)-Glycerate + NAD+  (cytosol)
   Genes: G-2881 or G-3341 or HS06275 or AT1G12550 or AT1G79870

342. _GKI_RXN_Meus
   (R)-Glycerate + ATP => PROTON cy + D-Glycerate 2-phosphate + ADP  (cytosol)
   Genes: G-80400 or G-3281 or G-11773 or G6283 or EG11175

343. _35427_RXN_Meus
   1-{4-[(6S,6aR,7R)-3-amino-6,7-dimethyl-1-oxo-1,2,5,6,6a,7-hexahydro-8H-imidazo[1,5-f]pteridin-10-ium-8-yl]phenyl}-1-deoxy-5-O-(5-O-{[(1S)-1,3-dicarboxypropoxy](hydroxy)phosphoryl}-alpha-D-ribofuranosyl)-D-ribitol + H2O <=> PROTON cy + 5-Formyl-5,6,7,8-tetrahydromethanopterin  (cytosol)
   Genes: G-353 or G-3061

344. _RXN_2884_Meus
   5-Formyl-5,6,7,8-tetrahydromethanopterin + H2O => PROTON cy + Formate + 5,6,7,8-tetrahydromethanopterin  (cytosol)
   Genes: G-3103 or G-3102 or G-3101 or G-3104

345. _RXN0_723_Meus
   Formate + CTP + PROTON cy => DCTP + CO2 + H2O  (cytosol)
   Genes: EG11417

346. _DCDPKIN_RXN_Meus
   DCDP + ATP <=> DCTP + ADP  (cytosol)
   Genes: HS04463 or HS00300 or AT4G09320 or YKL067W or EG10650 or EG10032

347. _DCTP_DEAM_RXN_Meus
   PROTON cy + H2O + DCTP => Ammonia + DUTP  (cytosol)
   Genes: G-12116 or EG11418

348. _DUTP_PYROP_RXN_Meus
   DUTP + H2O => PROTON cy + DUMP + Diphosphate  (cytosol)
   Genes: G-12118 or HS05235 or AT3G46940 or G7164 or EG10251

349. _GLYCERATE_DEHYDROGENASE_RXN_Meus
   PROTON cy + Hydroxypyruvate + NADH <=> (R)-Glycerate + NAD+  (cytosol)
   Genes: AT1G68010

350. _GLY3KIN_RXN_Meus
   (R)-Glycerate + ATP => PROTON cy + 3-Phospho-D-glycerate + ADP  (cytosol)
   Genes: AT1G80380 Closed in the default model.

351. _BM_Intracellular_Metabolites_Meus
   1e-06 D-Ribose 5-phosphate + 1e-06 1,6-di-O-phosphono-beta-D-fructofuranose + 3e-06 Beta-D-Fructose 6-phosphate + 3e-06 Glyceraldehyde 3-phosphate + 1.5e-07 6-Phospho-D-gluconate + 3e-09 2-Dehydro-3-deoxy-D-gluconate 6-phosphate + 6e-06 3-Phospho-D-glycerate + 5e-06 Phosphoenolpyruvate + 1.5e-05 Pyruvate + 1e-07 Acetyl-CoA + 2e-06 Succinate + 4e-06 L-Malate + 1e-06 Fumarate + 1e-06 Citrate + 1e-06 (R)-Glycerate + 2.9e-05 Diphosphate => Intracellular_Metabolites  (cytosol)

352. _DIAMINOPIMELATE_DEHYDROGENASE_RXN_Meus
   (2S)-2-amino-6-oxoheptanedioic acid + Ammonia + NADPH + PROTON cy <=> Meso-2,6-Diaminoheptanedioate + NADP+ + H2O  (cytosol)
   Genes: G-5087 or G-5101

353. _UDP_NACMURALGLDAPLIG_RXN_Meus
   OJZCATPXPWFLHF-HPUCEMLMSA-N + Meso-2,6-Diaminoheptanedioate + ATP <=> PROTON cy + UDP-N-acetylmuramoyl-L-alanyl-D-gamma-glutamyl-meso-2,6-diaminopimelate + Phosphate + ADP  (cytosol)
   Genes: G185E-6366 or EG10621

354. _RXN_4821_Meus
   PROTON cy + (2S)-2,3,4,5-tetrahydropyridine-2,6-dicarboxylate + H2O => (2S)-2-amino-6-oxoheptanedioic acid  (cytosol)

355. _RXN_7746_Meus
   PROTON cy + (2S)-2-methyl-3-oxobutanedioic acid => 2-Oxobutanoate + CO2  (cytosol)

356. _2_OXOBUTYRATE_SYNTHASE_RXN_Meus
   CO2 + Propanoyl-CoA + PROTON cy + 2 Reduced ferredoxin => 2-Oxobutanoate + CoA + 2 Oxidized ferredoxin  (cytosol)
   Genes: G-9244

357. _2139_RXN_Meus
   N2-Acetyl-L-ornithine + Carbamoyl phosphate <=> PROTON cy + (2S)-2-(acetylamino)-5-[(aminocarbonyl)amino]pentanoic acid + Phosphate  (cytosol)
   Genes: G-9346

358. _RXN_7933_Meus
   (2S)-2-(acetylamino)-5-[(aminocarbonyl)amino]pentanoic acid + H2O => L-Citrulline + Acetate  (cytosol)
   Genes: G-9347

359. _41177_RXN_Meus
   (3E)-2-oxohex-3-enedioic acid + PROTON cy => (2Z)-2-hydroxypenta-2,4-dienoic acid + CO2  (cytosol)
   Genes: G-9773 or G-10165 or G-11252 or G-11545 or G-11246

360. _2_OXOPENT_4_ENOATE_HYDRATASE_RXN_Meus
   (2Z)-2-hydroxypenta-2,4-dienoic acid + H2O => (4S)-4-hydroxy-2-ketopentanoate  (cytosol)
   Genes: G-2483 or G-519 or G-8867 or G-11247 or G-15004 or M013

361. _COBALAMIN5PSYN_RXN_Meus
   Adenosine-GDP-cobinamide + N1-(5-Phospho-alpha-D-ribosyl)-5,6-dimethylbenzimidazole <=> AdoCbl-5'P + GMP + PROTON cy  (cytosol)
   Genes: G-10053 or G-503 or G-11345 or EG12150

362. _RXN_8770_Meus
   AdoCbl-5'P + H2O <=> Adenosylcobalamin + Phosphate  (cytosol)
   Genes: G-10054 or G-11342 or G-11341 or G6349

363. _RXN_7609_Meus
   GMP + H2O => Guanosine + Phosphate  (cytosol)
   Genes: HS01216 or G3O-30218 or G7742

364. _RXN0_5199_Meus
   Guanosine + Phosphate <=> Guanine + Alpha-D-Ribose 1-phosphate  (cytosol)
   Genes: HS02151 or G-44360 or G85 or EG10222 or EG12159

365. _GUANINE_DEAMINASE_RXN_Meus
   PROTON cy + H2O + Guanine => Ammonia + Xanthine  (cytosol)
   Genes: HS04276 or G-17949 or G7502

366. _RXN0_901_Meus
   Xanthine + NAD+ + H2O => Urate + NADH + PROTON cy  (cytosol)
   Genes: G-11600 or AT4G34890 or G-10707 or HS08270 or G7487 or G7486 or G7485

367. _27713_RXN_Meus
   PROTON cy + 1-O-phosphono-alpha-D-mannopyranose + GTP <=> GDP-D-mannose + Diphosphate  (cytosol)
   Genes: AT2G39770 or G-10182 or G-10184 or G-10181 or EG10161

368. _GDPMANDEHYDRA_RXN_Meus
   GDP-D-mannose => GDP-4-dehydro-6-deoxy-D-mannose + H2O  (cytosol)
   Genes: AT3G51160 or G-9848 or G-9852 or G-10340 or G-10345 or G-43700 or EG11787

369. _GDP_6_DEOXY_D_TALOSE_4_DEHYDROGENASE_RXN_Meus
   GDP-4-dehydro-6-deoxy-D-mannose + NADH + PROTON cy <=> GDP-6-deoxy-D-talose + NAD+  (cytosol)
   Genes: G-10341

370. _GDP_4_DEHYDRO_D_RHAMNOSE_REDUCTASE_RXN_Meus
   GDP-4-dehydro-6-deoxy-D-mannose + NADH + PROTON cy <=> GDP-6-deoxy-D-mannose + NAD+  (cytosol)
   Genes: G-9851 or G-9853

371. _RXN_8953_Meus
   GDP-4-dehydro-6-deoxy-D-mannose + L-Glutamate <=> GDP-4-amino-4,6-dideoxy-alpha-D-mannose(1-) + 2-Oxoglutarate  (cytosol)
   Genes: G-10346

372. _GLUTAMATE_SYNTHASE_NADH_RXN_Meus
   2-Oxoglutarate + L-Glutamine + NADH + PROTON cy => 2 L-Glutamate + NAD+  (cytosol)
   Genes: YDL171C

373. _RXN_12234_Meus
   CPD-13162 + L-Glutamate => CPD-13163 + 2-Oxoglutarate  (cytosol)
   Genes: G-12619

374. _GLUTAMATESYN_RXN_Meus
   2-Oxoglutarate + L-Glutamine + NADPH + PROTON cy => 2 L-Glutamate + NADP+  (cytosol)
   Genes: EG10403 or EG10404 or G-9964 or G-9965 or G-9961 or G-9960 or G-9959

375. _L_GLN_FRUCT_6_P_AMINOTRANS_RXN_Meus
   Beta-D-Fructose 6-phosphate + L-Glutamine <=> D-Glucosamine 6-phosphate + L-Glutamate  (cytosol)
   Genes: G-10016 or HS09974 or G-10018 or G-12599 or G-12600 or G-14914 or AT3G24090 or G-58748 or EG10382

376. _54210_RXN_Meus
   D-Glucosamine 6-phosphate <=> D-Glucosamine 1-phosphate  (cytosol)
   Genes: EG11553 or G-58750 or G-12601

377. _RXN_12231_Meus
   PROTON cy + D-Glucosamine 1-phosphate + GTP <=> CPD-13160 + Diphosphate  (cytosol)
   Genes: G-12602

378. _RXN_12232_Meus
   CPD-13160 + Acetyl-CoA <=> PROTON cy + CPD-13161 + CoA  (cytosol)
   Genes: G-12615

379. _RXN_12233_Meus
   CPD-13161 => CPD-13162 + H2O  (cytosol)
   Genes: G-12617

380. _OROTPDECARB_RXN_Meus
   PROTON cy + Orotidine 5'-phosphate => CO2 + UMP  (cytosol)
   Genes: AT3G54470 or BSU15550 or YEL021W or EG10809

381. _RXN_12002_Meus
   ATP + UMP <=> ADP + UDP  (cytosol)
   Genes: HS08663 or AT5G26667 or YKL024C or EG11539

382. _URIDINEKIN_RXN_Meus
   Uridine + ATP <=> PROTON cy + UMP + ADP  (cytosol)
   Genes: AT5G40870 or HS05429 or HS07003 or YNR012W or EG11701

383. _DIHYDROOROT_RXN_Meus
   PROTON cy + N-Carbamoyl-L-aspartate <=> (S)-Dihydroorotate + H2O  (cytosol)
   Genes: HS01483 or BSU15500 or YLR420W or EG10806

384. _ASPCARBTRANS_RXN_Meus
   1-deoxy-1-(N6-lysino)-D-fructose + Carbamoyl phosphate <=> PROTON cy + N-Carbamoyl-L-aspartate + Phosphate  (cytosol)
   Genes: G-209 or HS01483 or AT3G20330 or BSU15490 or YJL130C or EG10811 or EG10805

385. _RXN_5901_Meus
   Acetoacetyl-CoA + NADPH + PROTON cy => (3R)-3-Hydroxybutanoyl-CoA + NADP+  (cytosol)
   Genes: G-9969 or G-10357 or G-14621

386. _3_HYDROXBUTYRYL_COA_DEHYDRATASE_RXN_Meus
   (3R)-3-Hydroxybutanoyl-CoA <=> Crotonoyl-CoA + H2O  (cytosol)
   Genes: G6708

387. _RXN_8957_Meus
   Crotonoyl-CoA + CO2 + NADPH => (2S)-2-ethylmalonyl-CoA + NADP+  (cytosol)
   Genes: G-10363 or G-54993

388. _RXN_16391_Meus
   (2S)-2-ethylmalonyl-CoA => (2R)-ethylmalonyl-CoA  (cytosol)
   Genes: G-43891

389. _RXN_8958_Meus
   (2R)-ethylmalonyl-CoA => (2S)-methylsuccinyl-CoA  (cytosol)
   Genes: G-43890

390. _RXN_8959_Meus
   (2S)-methylsuccinyl-CoA + ETF-Oxidized + PROTON cy => 2-methylfumaroyl-CoA + ETF-Reduced  (cytosol)
   Genes: G-43889

391. _RXN_8960_Meus
   2-methylfumaroyl-CoA + H2O <=> L-erythro-3-methylmalyl-CoA  (cytosol)
   Genes: G-10358 or G-12550 or G-15079

392. _RXN_8961_Meus
   L-erythro-3-methylmalyl-CoA <=> Glyoxylate + Propanoyl-CoA  (cytosol)
   Genes: G-10359 or G-10372 or G-12545 or G-54992

393. _MALYL_COA_LYASE_RXN_Meus
   (3S)-3-Carboxy-3-hydroxypropanoyl-CoA <=> Glyoxylate + Acetyl-CoA  (cytosol)
   Genes: G-2882 or G-10359 or G-10372 or G-12545 or G-54992 or G-12554

394. _RXN_7743_Meus
   Acetyl-CoA + Pyruvate + H2O => PROTON cy + (2R)-2-Hydroxy-2-methylbutanedioate + CoA  (cytosol)
   Genes: G-9230 or G-9235

395. _R_2_METHYLMALATE_DEHYDRATASE_RXN_Meus
   (2R)-2-Hydroxy-2-methylbutanedioate <=> Citraconate + H2O  (cytosol)
   Genes: G-9233 or G-9232 or G-10404 or G-10403

396. _RXN_7744_Meus
   Citraconate + H2O <=> D-erythro-3-Methylmalate  (cytosol)
   Genes: G-9233 or G-9232 or G-10404 or G-10403

397. _RXN_7745_Meus
   D-erythro-3-Methylmalate + NAD+ => 2-Oxobutanoate + CO2 + NADH  (cytosol)
   Genes: G-9234 or G-10405

398. _2_METHYLCITRATE_SYNTHASE_RXN_Meus
   Propanoyl-CoA + H2O + Oxaloacetate <=> (2S,3S)-2-hydroxybutane-1,2,3-tricarboxylic acid + CoA + PROTON cy  (cytosol)
   Genes: G-479 or G-10391 or G6198

399. _RXN_8979_Meus
   (2S,3S)-2-hydroxybutane-1,2,3-tricarboxylic acid <=> H2O + (2E)-but-2-ene-1,2,3-tricarboxylic acid  (cytosol)
   Genes: G-10386

400. _RXN_8977_Meus
   (2E)-but-2-ene-1,2,3-tricarboxylic acid => Cis-2-Methylaconitate  (cytosol)
   Genes: G-10387

401. _42199_RXN_Meus
   Cis-2-Methylaconitate + H2O <=> (2S,3R)-3-Hydroxybutane-1,2,3-tricarboxylate  (cytosol)
   Genes: G-10384 or G-10385 or EG12316

402. _METHYLISOCITRATE_LYASE_RXN_Meus
   (2S,3R)-3-Hydroxybutane-1,2,3-tricarboxylate <=> Succinate + Pyruvate  (cytosol)
   Genes: G-507 or G-10392 or G6196

403. _PYRUVATE_CARBOXYLASE_RXN_Meus
   Pyruvate + Bicarbonate + ATP => PROTON cy + Oxaloacetate + ADP + Phosphate  (cytosol)
   Genes: G-7701 or G-11109 or G-11110 or G-10390 or G-11108 or G-11107 or HS10697

404. _RXN_9224_Meus
   2-[(2E,6E,10E,14E,18E,22E)-3,7,11,15,19,23,27-heptamethyloctacosa-2,6,10,14,18,22,26-heptaen-1-yl]phenol + O2 + NADPH + PROTON cy => 2-heptaprenyl-6-hydroxyphenol + H2O + NADP+  (cytosol)

405. _RXN_9223_Meus
   PROTON cy + 3-[(2E,6E,10E,14E,18E,22E)-3,7,11,15,19,23,27-heptamethyloctacosa-2,6,10,14,18,22,26-heptaen-1-yl]-4-hydroxybenzoic acid => 2-[(2E,6E,10E,14E,18E,22E)-3,7,11,15,19,23,27-heptamethyloctacosa-2,6,10,14,18,22,26-heptaen-1-yl]phenol + CO2  (cytosol)

406. _RXN_9226_Meus
   2-[(2E,6E,10E,14E,18E,22E)-3,7,11,15,19,23,27-heptamethyloctacosa-2,6,10,14,18,22,26-heptaen-1-yl]-6-methoxyphenol + O2 + NADPH + PROTON cy => 2-[(2E,6E,10E,14E,18E,22E)-3,7,11,15,19,23,27-heptamethyloctacosa-2,6,10,14,18,22,26-heptaen-1-yl]-6-methoxybenzene-1,4-diol + H2O + NADP+  (cytosol)

407. _RXN_9238_Meus
   3-nonaprenyl-4-hydroxybenzoic acid + PROTON cy => 2-[(2E,6E,10E,14E,18E,22E,26E,30E)-3,7,11,15,19,23,27,31,35-nonamethylhexatriaconta-2,6,10,14,18,22,26,30,34-nonaen-1-yl]phenol + CO2  (cytosol)

408. _RXN_9239_Meus
   2-[(2E,6E,10E,14E,18E,22E,26E,30E)-3,7,11,15,19,23,27,31,35-nonamethylhexatriaconta-2,6,10,14,18,22,26,30,34-nonaen-1-yl]phenol + O2 + NADPH + PROTON cy => 2-nonaprenyl-6-hydroxyphenol + H2O + NADP+  (cytosol)
   Genes: G-55023

409. _RXN_9241_Meus
   2-methoxy-6-(all-trans-nonaprenyl)phenol + O2 + NADPH + PROTON cy => 2-methoxy-6-[(2E,6E,10E,14E,18E,22E,26E,30E)-3,7,11,15,19,23,27,31,35-nonamethylhexatriaconta-2,6,10,14,18,22,26,30,34-nonaen-1-yl]benzene-1,4-diol + H2O + NADP+  (cytosol)
   Genes: G-55023

410. _RXN_9232_Meus
   2-[(2E,6E,10E,14E,18E,22E,26E,30E,34E)-3,7,11,15,19,23,27,31,35,39-decamethyltetraconta-2,6,10,14,18,22,26,30,34,38-decaen-1-yl]phenol + O2 + NADPH + PROTON cy => 2-decaprenyl-6-hydroxyphenol + H2O + NADP+  (cytosol)
   Genes: G-55029

411. _RXN_9231_Meus
   PROTON cy + 3-Decaprenyl-4-hydroxybenzoate => 2-[(2E,6E,10E,14E,18E,22E,26E,30E,34E)-3,7,11,15,19,23,27,31,35,39-decamethyltetraconta-2,6,10,14,18,22,26,30,34,38-decaen-1-yl]phenol + CO2  (cytosol)
   Genes: G-55026

412. _RXN_9234_Meus
   2-[(2E,6E,10E,14E,18E,22E,26E,30E,34E)-3,7,11,15,19,23,27,31,35,39-decamethyltetraconta-2,6,10,14,18,22,26,30,34,38-decaen-1-yl]-6-methoxyphenol + O2 + NADPH + PROTON cy => 2-[(2E,6E,10E,14E,18E,22E,26E,30E,34E)-3,7,11,15,19,23,27,31,35,39-decamethyltetraconta-2,6,10,14,18,22,26,30,34,38-decaen-1-yl]-6-methoxybenzene-1,4-diol + H2O + NADP+  (cytosol)
   Genes: G-55029

413. _H2PTERIDINEPYROPHOSPHOKIN_RXN_Meus
   6-hydroxymethyl dihydropterin + ATP <=> PROTON cy + 6-hydroxymethyl-dihydropterin pyrophosphate + AMP  (cytosol)
   Genes: G-6819 or G-15929 or G-34502 or EG11374

414. _H2PTEROATESYNTH_RXN_Meus
   6-hydroxymethyl-dihydropterin pyrophosphate + 4-Aminobenzoate => 4-{[(2-amino-4-oxo-3,4,7,8-tetrahydropteridin-6-yl)methyl]amino}benzoate + Diphosphate  (cytosol)
   Genes: G-6819 or G-34502 or EG50011

415. _SHIKIMATE_5_DEHYDROGENASE_RXN_Meus
   PROTON cy + 3-Dehydroshikimate + NADPH => Shikimate + NADP+  (cytosol)
   Genes: G-282 or YDR127W or AT3G06350 or G-34510 or EG10077

416. _SHIKIMATE_KINASE_RXN_Meus
   Shikimate + ATP => PROTON cy + Shikimate 5-phosphate + ADP  (cytosol)
   Genes: G-283 or YDR127W or AT2G21940 or AT4G39540 or G-34509 or EG10081 or EG10082

417. _DALADALALIG_RXN_Meus
   ATP + 2 D-Alanine <=> ADP + D-Alanyl-D-alanine + PROTON cy + Phosphate  (cytosol)
   Genes: G185E-7236 or G-11847 or EG10214 or EG10213

418. _UDP_NACMURALGLDAPAALIG_RXN_Meus
   UDP-N-acetylmuramoyl-L-alanyl-D-gamma-glutamyl-meso-2,6-diaminopimelate + D-Alanyl-D-alanine + ATP <=> PROTON cy + UDP-N-acetylmuramoyl-L-alanyl-D-glutamyl-meso-2,6-diaminopimeloyl-D-alanyl-D-alanine + Phosphate + ADP  (cytosol)
   Genes: G185E-6365 or EG10622

419. _PHOSNACMURPENTATRANS_RXN_Meus
   UDP-N-acetylmuramoyl-L-alanyl-D-glutamyl-meso-2,6-diaminopimeloyl-D-alanyl-D-alanine + (2Z,6Z,10Z,14Z,18Z,22Z,26Z,30Z,34E,38E)-3,7,11,15,19,23,27,31,35,39,43-undecamethyltetratetraconta-2,6,10,14,18,22,26,30,34,38,42-undecaen-1-yl phosphate <=> Undecaprenyl-diphospho-N-acetylmuramoyl-L-alanyl-D-glutamyl-meso-2,6-diaminopimeloyl-D-alanyl-D-alanine + UMP  (cytosol)
   Genes: EG10604

420. _NACGLCTRANS_RXN_Meus
   Undecaprenyl-diphospho-N-acetylmuramoyl-L-alanyl-D-glutamyl-meso-2,6-diaminopimeloyl-D-alanyl-D-alanine + UDP-N-acetyl-D-glucosamine <=> PROTON cy + C6 + UDP  (cytosol)
   Genes: EG10623

421. _RXN_11363_Meus
   PROTON cy + 1-O-phosphonato-D-glycero-alpha-D-manno-heptopyranose + GTP <=> GDP-D-glycero-alpha-D-manno-heptose + Diphosphate  (cytosol)
   Genes: G-11952

422. _RXN_11364_Meus
   D-Glycero-D-manno-heptose 7-phosphate + ATP <=> (5R)-5-[(1R)-1-hydroxy-2-(phosphonooxy)ethyl]-1-O-phosphono-alpha-D-lyxopyranose + ADP + PROTON cy  (cytosol)
   Genes: G-11951

423. _RXN_11365_Meus
   (5R)-5-[(1R)-1-hydroxy-2-(phosphonooxy)ethyl]-1-O-phosphono-alpha-D-lyxopyranose + H2O => 1-O-phosphonato-D-glycero-alpha-D-manno-heptopyranose + Phosphate  (cytosol)
   Genes: G-11950

424. _111127_RXN_Meus
   (4S)-4,6-Dihydroxy-2,5-dioxohexanoate + NADH + PROTON cy <=> 2-Dehydro-3-deoxy-D-gluconate + NAD+  (cytosol)
   Genes: G-12012 or G-43934 or G-44176 or EG12361

425. _RXN_11474_Meus
   Malonyl-[acp] methyl ester + Malonyl-[acyl-carrier protein] + PROTON cy <=> 3-Ketoglutaryl-[acp] methyl ester + CO2 + Acyl carrier protein  (cytosol)

426. _RXN_11476_Meus
   3-Ketoglutaryl-[acp] methyl ester + NADPH + PROTON cy <=> 3-Hydroxyglutaryl-[acyl-carrier protein] methyl ester + NADP+  (cytosol)
   Genes: EG11318

427. _RXN_11477_Meus
   3-Hydroxyglutaryl-[acyl-carrier protein] methyl ester <=> Enoylglutaryl-[acyl-carrier protein] methyl ester + H2O  (cytosol)
   Genes: EG11284

428. _RXN_11478_Meus
   Enoylglutaryl-[acyl-carrier protein] methyl ester + NADH + PROTON cy <=> Glutaryl-[acyl-carrier protein] methyl ester + NAD+  (cytosol)
   Genes: EG11528

429. _RXN_11479_Meus
   Glutaryl-[acyl-carrier protein] methyl ester + Malonyl-[acyl-carrier protein] + PROTON cy <=> 3-Ketopimeloyl-[acp] methyl ester + CO2 + Acyl carrier protein  (cytosol)
   Genes: EG10274

430. _RXN_11480_Meus
   3-Ketopimeloyl-[acp] methyl ester + NADPH + PROTON cy <=> 3-Hydroxypimeloyl-[acyl-carrier protein] methyl ester + NADP+  (cytosol)
   Genes: EG11318

431. _RXN_11481_Meus
   3-Hydroxypimeloyl-[acyl-carrier protein] methyl ester <=> Enoylpimeloyl-[acyl-carrier protein] methyl ester + H2O  (cytosol)
   Genes: EG11284

432. _RXN_11482_Meus
   Enoylpimeloyl-[acyl-carrier protein] methyl ester + NADH + PROTON cy <=> Pimeloyl-[acyl-carrier protein] methyl ester + NAD+  (cytosol)
   Genes: EG11528

433. _RXN_11483_Meus
   Pimeloyl-[acyl-carrier protein] methyl ester + H2O <=> Pimeloyl-[acyl-carrier protein] + Methanol + PROTON cy  (cytosol)
   Genes: G-58840 or G-15494 or G-15495 or G-17965 or HP0287 or EG10122

434. _41186_RXN_Meus
   PROTON cy + L-2,4-Diaminobutanoate => 1,3-DIAMINOPROPANE + CO2  (cytosol)
   Genes: G-11912 or G-9 or G-12135 or G-58272

435. _RXN_11565_Meus
   L-Aspartate 4-semialdehyde + 1,3-DIAMINOPROPANE + NADPH + PROTON cy => (2S)-2-ammonio-4-[(3-ammoniopropyl)ammonio]butanoate + NADP+ + H2O  (cytosol)
   Genes: G-12133 or G-55123

436. _RXN_9380_Meus
   PROTON cy + (2S)-2-ammonio-4-[(3-ammoniopropyl)ammonio]butanoate => 1,7-diamino-4-azaheptane + CO2  (cytosol)
   Genes: G-10629 or G-12134 or G-12136

437. _RXN0_4022_Meus
   7-cyano-7-carbaguanine + 2 NADPH + 3 PROTON cy <=> 7-aminomethyl-7-deazaguanine + 2 NADP+  (cytosol)
   Genes: G7452

438. _RXN0_1321_Meus
   Guanine34-in-tRNAs + 7-aminomethyl-7-deazaguanine <=> a 7-aminomethyl-7-deazaguanine at position 34 of a tRNA containing GUN anticodon + Guanine  (cytosol)
   Genes: G12WB-2962 or EG10996

439. _RXN_12093_Meus
   7-deaza-7-carboxyguanine + Ammonia + ATP <=> PROTON cy + 7-cyano-7-carbaguanine + ADP + Phosphate + H2O  (cytosol)
   Genes: BSU13720 or G6245

440. _RXN0_6575_Meus
   PROTON cy + 6-carboxy-5,6,7,8-tetrahydropterin => 7-deaza-7-carboxyguanine + Ammonia  (cytosol)
   Genes: BSU13740

441. _RXN_12235_Meus
   CPD-13163 + Acetyl-CoA <=> PROTON cy + GDP-2,4-diacetamido-2,4,6-trideoxy-alpha-D-glucopyranose(2-) + CoA  (cytosol)
   Genes: G-12620

442. _RXN_12236_Meus
   GDP-2,4-diacetamido-2,4,6-trideoxy-alpha-D-glucopyranose(2-) + H2O => 2,4-diacetamido-2,4,6-trideoxy-alpha-D-mannopyranose + GDP + PROTON cy  (cytosol)
   Genes: G-12621

443. _RXN_12238_Meus
   2,4-diacetamido-2,4,6-trideoxy-alpha-D-mannopyranose + Phosphoenolpyruvate + H2O => (6S)-5-acetamido-6-[(1R,2R)-1-acetamido-2-hydroxypropyl]-3,5-dideoxy-alpha-L-threo-hex-2-ulopyranosonate + Phosphate  (cytosol)
   Genes: G-12622 or G-15417

444. _RXN_12239_Meus
   CTP + (6S)-5-acetamido-6-[(1R,2R)-1-acetamido-2-hydroxypropyl]-3,5-dideoxy-alpha-L-threo-hex-2-ulopyranosonate => CMP-N,N-diacetyllegionaminate + Diphosphate  (cytosol)
   Genes: G-12623 or G-15418

445. _RXN_9789_Meus
   Thi-S + ATP + PROTON cy <=> Adenylated-ThiS-Proteins + Diphosphate  (cytosol)
   Genes: BSU11700 or EG11587

446. _RXN_9788_Meus
   Adenylated-ThiS-Proteins + 2 Reduced ferredoxin + Sulfurylated-ThiI => AMP + 2 Oxidized ferredoxin + Sulfur-Carrier-Proteins-ThiI + Thiocarboxyadenylated-ThiS-Proteins  (cytosol)
   Genes: G6238 or EG11587

447. _RXN_14382_Meus
   L-Cysteine-Desulfurase-persulfide + Sulfur-Carrier-Proteins-ThiI => Cysteine-Desulfurase-L-cysteine + Sulfurylated-ThiI  (cytosol)
   Genes: G7325

448. _RXN0_308_Meus
   L-Cysteine + Cysteine-Desulfurase-L-cysteine <=> L-Alanine + L-Cysteine-Desulfurase-persulfide  (cytosol)
   Genes: HS01304 or BSU29590 or G-55020 or G7325

449. _ALANINE__TRNA_LIGASE_RXN_Meus
   TRNA(Ala) + L-Alanine + ATP <=> L-Alanyl-tRNA(Ala) + Diphosphate + AMP  (cytosol)
   Genes: EG10034

450. _ALANINE_AMINOTRANSFERASE_RXN_Meus
   L-Glutamate + Pyruvate <=> 2-Oxoglutarate + L-Alanine  (cytosol)
   Genes: G-9184 or AT1G70580 or AT1G23310 or G-15380 or HS09332 or HS09610 or G7242 or G7184 or G0-9281

451. _GLUTAMATE_DEHYDROGENASE_NADP__RXN_Meus
   NADH + 2-Oxoglutarate + Ammonia + PROTON cy => NAD+ + H2O + L-Glutamate  (cytosol)
   Genes: G-205 or HS07548 or HS00018 or G-11934

452. _GMP_SYN_GLUT_RXN_Meus
   (9-D-Ribosylxanthine)-5'-phosphate + H2O + L-Glutamine + ATP <=> 2 PROTON cy + L-Glutamate + GMP + Diphosphate + AMP  (cytosol)
   Genes: EG10420 or YMR217W

453. _R341_RXN_Meus
   2 ATP + Hydrogenobyrinate + 2 L-Glutamine + 2 H2O <=> 2 ADP + Hydrogenobyrinate a,c diamide + 2 L-Glutamate + 2 PROTON cy + 2 Phosphate  (cytosol)
   Genes: G-487

454. _R342_RXN_Meus
   Hydrogenobyrinate a,c diamide + Co2+ + ATP + H2O <=> 3 PROTON cy + Cob(II)yrinate a,c diamide + ADP + Phosphate  (cytosol)
   Genes: G-491 or G-492 or G-504

455. _RXN_19344_Meus
   Cob(II)yrinate a,c diamide + a <=> cob(II)yrinate a,c-diamide-[corrinoid adenosyltranferase]  (cytosol)
   Genes: G-10061 or G-505

456. _R343_RXN_Meus
   2 cob(II)yrinate a,c-diamide-[corrinoid adenosyltranferase] + FADH2 <=> 2 cob(I)yrinate a,c-diamide-[corrinoid adenosyltranferase] + FAD + 2 PROTON cy  (cytosol)
   Genes: G-10072 or G-11349

457. _R344_RXN_Meus
   2 ATP + 2 cob(I)yrinate a,c-diamide-[corrinoid adenosyltranferase] <=> 2 Adenosyl cobyrinate a,c diamide + 2 a + 2 Inorganic triphosphate  (cytosol)
   Genes: G-10061 or G-505

458. _R345_RXN_Meus
   4 ATP + Adenosyl cobyrinate a,c diamide + 4 L-Glutamine + 4 H2O <=> 4 ADP + Adenosyl-cobyric acid + 4 L-Glutamate + 4 PROTON cy + 4 Phosphate  (cytosol)
   Genes: G-506 or G-10064

459. _RXN_6261_Meus
   ATP + Adenosyl-cobyric acid + D-1-Aminopropan-2-ol O-phosphate <=> ADP + Adenosyl cobinamide phosphate + Phosphate + PROTON cy  (cytosol)
   Genes: G-10069 or G-501 or G-11344

460. _COBINAMIDEKIN_RXN_Meus
   5'-deoxy-5'-adenosylcobinamide + ATP <=> PROTON cy + Adenosyl cobinamide phosphate + ADP  (cytosol)
   Genes: G-502 or G-10056

461. _COBINPGUANYLYLTRANS_RXN_Meus
   PROTON cy + Adenosyl cobinamide phosphate + GTP <=> Adenosine-GDP-cobinamide + Diphosphate  (cytosol)
   Genes: G-502 or G-10056 or G-11343

462. _RXN_7657_Meus
   PROTON cy + 2 methylpropanal + NADH <=> Isobutyl alcohol + NAD+  (cytosol)
   Genes: YDL168W or YOL086C or YMR303C or YMR083W or YGL256W or YBR145W

463. _RXN_7643_Meus
   3-Methyl-2-oxobutanoate + PROTON cy => 2 methylpropanal + CO2  (cytosol)
   Genes: G-10082 or YGR087C or YLR134W or YLR044C

464. _ACETOLACTREDUCTOISOM_RXN_Meus
   (S)-2-Acetolactate + NADPH + PROTON cy => (R)-2,3-Dihydroxy-3-methylbutanoate + NADP+  (cytosol)
   Genes: G-34522 or EG10495

465. _DIHYDROXYISOVALDEHYDRAT_RXN_Meus
   (R)-2,3-Dihydroxy-3-methylbutanoate => 3-Methyl-2-oxobutanoate + H2O  (cytosol)
   Genes: G-9240 or G-34523 or EG10496

466. _3_CH3_2_OXOBUTANOATE_OH_CH3_XFER_RXN_Meus
   3-Methyl-2-oxobutanoate + 5,10-Methylenetetrahydrofolate + H2O <=> 2-Dehydropantoate + 5,6,7,8-Tetrahydrofolate  (cytosol)
   Genes: AT2G46110 or AT3G61530 or YBR176W or EG11675

467. _RXN_2881_Meus
   Formaldehyde + 5,6,7,8-Tetrahydrofolate => 5,10-Methylenetetrahydrofolate + H2O  (cytosol)

468. _2_ISOPROPYLMALATESYN_RXN_Meus
   3-Methyl-2-oxobutanoate + Acetyl-CoA + H2O <=> PROTON cy + 3-Carboxy-3-hydroxy-4-methylpentanoate + CoA  (cytosol)
   Genes: EG11226

469. _3_ISOPROPYLMALISOM_RXN_Meus
   3-Carboxy-3-hydroxy-4-methylpentanoate <=> 2-Isopropylmaleate + H2O  (cytosol)
   Genes: G-9233 or G-9232 or G-10404 or G-10403 or G-14983

470. _RXN_8991_Meus
   2-Isopropylmaleate + H2O <=> 3-Carboxy-2-hydroxy-4-methylpentanoate  (cytosol)
   Genes: G-9233 or G-9232 or G-10404 or G-10403

471. _3_ISOPROPYLMALDEHYDROG_RXN_Meus
   3-Carboxy-2-hydroxy-4-methylpentanoate + NAD+ <=> 3-Carboxy-4-methyl-2-oxopentanoate + NADH + PROTON cy  (cytosol)
   Genes: YCL018W or AT5G14200 or G-9234 or G-10405 or G-16018 or G6986 or EG11577

472. _RXN_7800_Meus
   PROTON cy + 3-Carboxy-4-methyl-2-oxopentanoate => 4-Methyl-2-oxopentanoate + CO2  (cytosol)
   Genes: YCL018W or AT5G14200 or G-9234 or G-10405 or G-16018 or G6986 or EG11577

473. _ACETOLACTSYN_RXN_Meus
   PROTON cy + 2 Pyruvate => (S)-2-Acetolactate + CO2  (cytosol)
   Genes: G-6663 or G-9238 or G-9236 or G-11666 or G-34518 or G-34519 or EG10501 or G8221 or EG10502 or EG10494 or EG10499 or EG10500

474. _ACETOLACTATE_DECARBOXYLASE_RXN_Meus
   PROTON cy + (S)-2-Acetolactate => R Acetoin + CO2  (cytosol)
   Genes: G-6681 or G-6682 or G-15409

475. _RXN0_724_Meus
   Formate + UTP + PROTON cy => DUTP + CO2 + H2O  (cytosol)
   Genes: EG11417

476. _DUDPKIN_RXN_Meus
   DUDP + ATP <=> DUTP + ADP  (cytosol)
   Genes: HS04463 or HS00300 or AT4G09320 or YKL067W or EG10650

477. _THYKI_RXN_Meus
   Thymidine + ATP <=> PROTON cy + DTMP + ADP  (cytosol)
   Genes: G-15530 or HS09420 or HS09657 or AT5G23070 or AT3G07800 or GJAJ-5254 or EG10994

478. _CYTIDEAM_RXN_Meus
   PROTON cy + H2O + Deoxycytidine => Deoxyuridine + Ammonia  (cytosol)
   Genes: HS08334 or AT2G19570 or YLR245C or BSU25300 or EG10137

479. _DURIDKI_RXN_Meus
   Deoxyuridine + ATP => PROTON cy + DUMP + ADP  (cytosol)
   Genes: G-15530 or HS09420 or HS09657 or AT5G23070 or AT3G07800 or AT1G72040 or GJAJ-5254 or EG10994

480. _RXN0_745_Meus
   Formate + ATP + PROTON cy => CO2 + DATP + H2O  (cytosol)
   Genes: EG11417

481. _DADPKIN_RXN_Meus
   DADP + ATP <=> DATP + ADP  (cytosol)
   Genes: HS04463 or HS00300 or AT4G09320 or YKL067W or EG10650

482. _BM_DNA_Meus
   9.84175e-06 DATP + 9.84175e-06 DTTP + 1.12544e-05 DCTP + 1.17544e-05 DGTP => DNA  (cytosol)

483. _RXN0_746_Meus
   Formate + GTP + PROTON cy => DGTP + CO2 + H2O  (cytosol)
   Genes: EG11417

484. _DGDPKIN_RXN_Meus
   DGDP + ATP <=> DGTP + ADP  (cytosol)
   Genes: HS04463 or HS00300 or AT4G09320 or YKL067W or EG10650 or EG10032

485. _MANNONOXIDOREDUCT_RXN_Meus
   D-Fructuronate + NADH + PROTON cy <=> D-Mannonate + NAD+  (cytosol)
   Genes: G-15947 or EG20248

486. _MANNONDEHYDRAT_RXN_Meus
   D-Mannonate => H2O + 2-Dehydro-3-deoxy-D-gluconate  (cytosol)
   Genes: G-15948 or EG11066

487. _TDPFUCACTRANS_RXN_Meus
   UIVJXHWSIFBBCY-FQLHZTMTSA-M + Acetyl-CoA <=> PROTON cy + YHXQWYBLXUELDA-HYPDDMKDSA-L + CoA  (cytosol)
   Genes: EG11455

488. _5412_RXN_Meus
   PROTON cy + Precorrin 8 <=> Hydrogenobyrinate  (cytosol)
   Genes: G-490

489. _13154_RXN_Meus
   Precorrin 6A + NADPH + PROTON cy <=> Precorrin 6B + NADP+  (cytosol)
   Genes: G-488

490. _R321_RXN_Meus
   Precorrin 3 A + O2 + NADH + PROTON cy <=> Precorrin 3B + H2O + NAD+  (cytosol)
   Genes: G-510 or G-11340

491. _RXN_15006_Meus
   LysW-L-glutamate-5-phosphate + NADPH + PROTON cy => LysW-L-glutamate 5-semialdehyde + NADP+ + Phosphate  (cytosol)
   Genes: G-17814

492. _RXN0_882_Meus
   2-C-methyl-D-erythritol 2,4-cyclodiphosphate + PROTON cy + 2 Reduced ferredoxin => 1-hydroxy-2-methyl-2-(E)-butenyl 4-diphosphate + 2 Oxidized ferredoxin + H2O  (cytosol)
   Genes: AT5G60600

493. _RXN_16632_Meus
   2E-11Z-icosa-2-11-dienoyl-ACPs + NADH + PROTON cy <=> 11Z-icos-11-enoyl-ACPs + NAD+  (cytosol)
   Genes: G-44014

494. _RXN_16630_Meus
   11Z-3-oxo-icos-11-enoyl-ACPs + NADPH + PROTON cy <=> 3R-11Z-3-hydroxy-icos-11-enoyl-ACPs + NADP+  (cytosol)
   Genes: G-44013

495. _RXN_16631_Meus
   3R-11Z-3-hydroxy-icos-11-enoyl-ACPs <=> 2E-11Z-icosa-2-11-dienoyl-ACPs + H2O  (cytosol)
   Genes: G-44009

496. _RXN_16629_Meus
   Octadecenoyl-[acp] + Malonyl-[acyl-carrier protein] + PROTON cy <=> 11Z-3-oxo-icos-11-enoyl-ACPs + Acyl carrier protein + CO2  (cytosol)
   Genes: G-44012

497. _RXN_16625_Meus
   7Z-hexadec-7-enoyl-ACPs + Malonyl-[acyl-carrier protein] + PROTON cy <=> 9Z-3-oxo-octadec-9-enoyl-ACPs + Acyl carrier protein + CO2  (cytosol)
   Genes: G-44012

498. _RXN_16626_Meus
   9Z-3-oxo-octadec-9-enoyl-ACPs + NADPH + PROTON cy <=> 3R-9Z-3-hydroxy-octadec-9-enoyl-ACPs + NADP+  (cytosol)
   Genes: G-44013

499. _RXN_16627_Meus
   3R-9Z-3-hydroxy-octadec-9-enoyl-ACPs <=> 2E-9Z-octadeca-2-9-dienoyl-ACPs + H2O  (cytosol)
   Genes: G-44009

500. _RXN_16628_Meus
   2E-9Z-octadeca-2-9-dienoyl-ACPs + NADH + PROTON cy <=> Octadecenoyl-[acp] + NAD+  (cytosol)
   Genes: G-44014

501. _RXN_16621_Meus
   5Z-tetradec-5-enoyl-ACPs + Malonyl-[acyl-carrier protein] + PROTON cy <=> 7Z-3-oxo-hexadec-7-enoyl-ACPs + Acyl carrier protein + CO2  (cytosol)
   Genes: G-44012

502. _RXN_16622_Meus
   7Z-3-oxo-hexadec-7-enoyl-ACPs + NADPH + PROTON cy <=> 3R-7Z-3-hydroxy-hexadec-7-enoyl-ACPs + NADP+  (cytosol)
   Genes: G-44013

503. _RXN_16623_Meus
   3R-7Z-3-hydroxy-hexadec-7-enoyl-ACPs <=> 2E-7Z-hexadeca-2-7-dienoyl-ACPs + H2O  (cytosol)
   Genes: G-44009

504. _RXN_16624_Meus
   2E-7Z-hexadeca-2-7-dienoyl-ACPs + NADH + PROTON cy <=> 7Z-hexadec-7-enoyl-ACPs + NAD+  (cytosol)
   Genes: G-44014

505. _RXN_16615_Meus
   3Z-dodec-3-enoyl-ACPs + Malonyl-[acyl-carrier protein] + PROTON cy <=> 5Z-3-oxo-tetradec-5-enoyl-ACPs + Acyl carrier protein + CO2  (cytosol)
   Genes: G-44012

506. _RXN_16616_Meus
   5Z-3-oxo-tetradec-5-enoyl-ACPs + NADPH + PROTON cy <=> 3R-5Z-3-hydroxy-tetradec-5-enoyl-ACPs + NADP+  (cytosol)
   Genes: G-44013

507. _RXN_16619_Meus
   3R-5Z-3-hydroxy-tetradec-5-enoyl-ACPs <=> 2E-5Z-tetradeca-2-5-dienoyl-ACPs + H2O  (cytosol)
   Genes: G-44009

508. _RXN_16620_Meus
   2E-5Z-tetradeca-2-5-dienoyl-ACPs + NADH + PROTON cy <=> 5Z-tetradec-5-enoyl-ACPs + NAD+  (cytosol)
   Genes: G-44014

509. _RXN0_2141_Meus
   Cis-delta-3-decenoyl-ACPs + Malonyl-[acyl-carrier protein] + PROTON cy <=> a (5Z)-3-oxo-dodec-5-enoyl-[acp] + Acyl carrier protein + CO2  (cytosol)
   Genes: G-44022 or HP0558 or EG10274

510. _RXN1G_4143_Meus
   a trans-keto-C61-meroacyl-[acp] + ATP + H2O <=> CPD1G-408 + Diphosphate + Acyl carrier protein  (cytosol)
   Genes: G185E-8097

511. _RXN1G_4142_Meus
   a cis-keto-C60-meroacyl-[acp] + ATP + H2O <=> CPD1G-360 + Diphosphate + Acyl carrier protein  (cytosol)
   Genes: G185E-8097

512. _RXN1G_4141_Meus
   a trans-methoxy-C60-meroacyl-[acp] + ATP + H2O <=> CPD1G-252 + Diphosphate + Acyl carrier protein  (cytosol)
   Genes: G185E-8097

513. _RXN1G_4140_Meus
   a cis-methoxy-C59-meroacyl-[acp] + ATP + H2O <=> CPD1G-204 + Diphosphate + Acyl carrier protein  (cytosol)
   Genes: G185E-8097

514. _RXN1G_3993_Meus
   a C52-alpha-meroacyl-[acp] + ATP + H2O <=> CPD1G-124 + Diphosphate + Acyl carrier protein  (cytosol)
   Genes: G185E-8097

515. _RXN1G_582_Meus
   a cis,cis-delta19-37-C56:2-[acp] + Malonyl-[acyl-carrier protein] + PROTON cy <=> a cis,cis-delta21,39-3-oxo-C58:2-[acp] + Acyl carrier protein + CO2  (cytosol)
   Genes: G185E-6462

516. _RXN1G_374_Meus
   a cis,cis-delta17,35-C54:2-[acp] + Malonyl-[acyl-carrier protein] + PROTON cy <=> a cis,cis-delta19,37-3-oxo-C56:2-[acp] + Acyl carrier protein + CO2  (cytosol)
   Genes: G185E-6462

517. _RXN1G_1212_Meus
   a cis,cis-delta13,31-C50:2-[acp] + Malonyl-[acyl-carrier protein] + PROTON cy <=> a cis,cis-delta15,33-3-oxo-C52:2-[acp] + Acyl carrier protein + CO2  (cytosol)
   Genes: G185E-6462

518. _RXN1G_1015_Meus
   a cis,cis-delta11,29-C48:2-[acp] + Malonyl-[acyl-carrier protein] + PROTON cy <=> a cis,cis-delta13,31-3-oxo-C50:2-[acp] + Acyl carrier protein + CO2  (cytosol)
   Genes: G185E-6462

519. _RXN1G_818_Meus
   a cis,cis-delta9,27-C46:2-[acp] + Malonyl-[acyl-carrier protein] + PROTON cy <=> a cis,cis-delta11,29-3-oxo-C48:2-[acp] + Acyl carrier protein + CO2  (cytosol)
   Genes: G185E-6462

520. _RXN1G_557_Meus
   a cis,cis-delta7,25-C44:2-[acp] + Malonyl-[acyl-carrier protein] + PROTON cy <=> a cis,cis-delta9,27-3-oxo-C46:2-[acp] + Acyl carrier protein + CO2  (cytosol)
   Genes: G185E-6462

521. _RXN1G_334_Meus
   a cis,cis-delta5,23-C42:2-[acp] + Malonyl-[acyl-carrier protein] + PROTON cy <=> a cis,cis-delta7,25-3-oxo-C44:2-[acp] + Acyl carrier protein + CO2  (cytosol)
   Genes: G185E-6462

522. _RXN1G_79_Meus
   a cis,cis-delta3,21-C40:2-[acp] + Malonyl-[acyl-carrier protein] + PROTON cy <=> a cis,cis-delta5,23-3-oxo-C42:2-[acp] + Acyl carrier protein + CO2  (cytosol)
   Genes: G185E-6462

523. _RXN1G_883_Meus
   a cis,cis-delta17,29-C48:2-[acp] + Malonyl-[acyl-carrier protein] + PROTON cy <=> a cis,cis-delta19,31-3-oxo-C50:2-[acp] + Acyl carrier protein + CO2  (cytosol)
   Genes: G185E-6462